Glycerophospholipid metabolism in Staphylococcus haemolyticus
Subsystem of 1283.980 (emmamglass/PATHGENN), a genome-scale metabolic model of Staphylococcus haemolyticus. It holds 14 reactions and 17 genes.
The model file names no subsystems; reactions are grouped by the subsystem or pathway that their identifiers have in BiGG, VMH, KEGG or MetaCyc, so a group may be only a fragment of its pathway.
The model names genes by KEGG entries, such as tts:Ththe16_1193. These are probably homologs, not this organism's own genes.

reaction | equation | compartment | EC | gene rule | PMID
Phsophatidyl-L-serine carboxy-lyase | ps_BS + H+ <-> Phosphatidylethanolamine + CO2 | cytosol | 4.1.1.65 | tts:Ththe16_1193 or lwl:FHG68_12300 | -
Phosphatidylethanolamine phosphatidohydrolase | H2O + Phosphatidylethanolamine <-> H+ + Aminoethanol + 1,2-diacyl-sn-glycerol 3-phosphate | cytosol | 3.1.4.4 | fsi:Flexsi_0525 | -
CTP:phosphatidate cytidyltransferase | CTP + 1,2-diacyl-sn-glycerol 3-phosphate <-> CDP-diacylglycerol + PPi | cytosol | 2.7.7.41 | sha:SH1653 | -
CDPdiacylglycerol:sn-glycerol-3-phosphate 3-phosphatidyltransferase | Glycerol-3-phosphate + CDP-diacylglycerol <-> CMP + H+ + Phosphatidylglycerophosphate | cytosol | 2.7.8.5 | sha:SH1630 | -
Phosphatidylglycerophosphate phosphohydrolase | Phosphatidylglycerophosphate + H2O <-> Phosphate + Phosphatidylglycerol | cytosol | 3.1.3.27 | pit:PIN17_A0288 | -
cardiolipin synthase | 2 Phosphatidylglycerol <-> Cardiolipin + Glycerol | cytosol | 2.7.8.- | sha:SH1590 or sha:SH0947 or xph:XppCFBP6546_13635 | -
Phosphatidylcholine phosphatidohydrolase | Lecithin + H2O <-> Choline + H+ + 1,2-diacyl-sn-glycerol 3-phosphate | cytosol | 3.1.4.4 | fsi:Flexsi_0525 | -
Glycerophosphodiester phosphodiesterase (Glycerophosphoethanolamine) | Glycerophosphoethanolamine + H2O -> H+ + Glycerol-3-phosphate + Aminoethanol | cytosol | 3.1.4.2, 3.1.4.46 | shh:ShL2_01090 or sha:SH1832 or sau:SA0036 or sha:SH1991 | -
CTP:sn-glycerol-3-phosphate cytidylyltransferase | Glycerol-3-phosphate + CTP <-> CDPglycerol + PPi | cytosol | 2.7.7.39 | sha:SH2255 | -
1.1.1.8-RXN | NAD + Glycerol-3-phosphate <-> NADH + H+ + Glycerone-phosphate | cytosol | 1.1.1.8, 1.1.1.94 | sha:SH1437 | -
Glycerol-3-Phosphate Dehydrogenase (Nad(P)+)-(Nadp) | NADP + Glycerol-3-phosphate <-> NADPH + H+ + Glycerone-phosphate | cytosol | 1.1.1.94 | sha:SH1437 | -
RXN-6841 | FAD + Glycerol-3-phosphate <-> Glycerone-phosphate + FADH2 | cytosol | 1.1.5.3, 1.1.99.5 | sha:SH1608 | -
Geranylgeranyl Diphosphate:Sn-Glyceryl Phosphate Geranylgeranyltransferase | Glycerol-3-phosphate + Geranylgeranyl diphosphate -> sn-3-O-(Geranylgeranyl)glycerol 1-phosphate + PPi + H+ | cytosol | 2.5.1.41 | afu:AF_0403 | -
Sn-Glycero-3-Phosphocholine Glycerophosphohydrolase | Glycerophosphocholine + H2O -> H+ + Glycerol-3-phosphate + Choline | cytosol | 3.1.4.2, 3.1.4.46 | shh:ShL2_01090 or sha:SH1832 or sau:SA0036 or sha:SH1991 | -

Genes: sha:SH1653, tts:Ththe16_1193, lwl:FHG68_12300, fsi:Flexsi_0525, sha:SH2255, shh:ShL2_01090, sha:SH1832, sau:SA0036, sha:SH1991, sha:SH1437, afu:AF_0403, sha:SH1590, sha:SH0947, xph:XppCFBP6546_13635, pit:PIN17_A0288, sha:SH1608, sha:SH1630